# Oxidative Phosphorylation (SMP0439683)

Organism: Buchnera aphidicola str. Cc (Cinara cedri)
Category: Metabolite Pathway / Metabolic
Propagated by homology from SMP0000936

## Summary
The process of oxidative phosphorylation involves multiple interactions of ubiquinone with succinic acid, resulting in a fumaric acid and ubiquinol. Ubiquinone interacts with succinic acid through a succinate:quinone oxidoreductase resulting in a fumaric acid an ubiquinol. This enzyme has various cofactors, ferroheme b, 2FE-2S, FAD, and 3Fe-4S iron-sulfur cluster. Then 2 ubiquinol interact with oxygen and 4 hydrogen ion through a cytochrome bd-I terminal oxidase resulting in a 4 hydrogen ion transferred into the periplasmic space, 2 water returned into the cytoplasm and 2 ubiquinone, which stay in the inner membrane. The ubiquinone interacts with succinic acid through a succinate:quinone oxidoreductase resulting in a fumaric acid an ubiquinol. Then 2 ubiquinol interacts with oxygen and 4 hydrogen ion through a cytochrome bd-II terminal oxidase resulting in a 4 hydrogen ion transferred into the periplasmic space, 2 water returned into the cytoplasm and 2 ubiquinone, which stay in the inner membrane. The ubiquinone interacts with succinic acid through a succinate:quinone oxidoreductase resulting in a fumaric acid an ubiquinol. The 2 ubiquinol interact with oxygen and 8 hydrogen ion through a cytochrome bo terminal oxidase resulting in a 8 hydrogen ion transferred into the periplasmic space, 2 water returned into the cytoplasm and 2 ubiquinone, which stays in the inner membrane. The ubiquinone then interacts with 5 hydrogen ion through a NADH dependent ubiquinone oxidoreductase I resulting in NAD, hydrogen ion released into the periplasmic space and an ubiquinol. The ubiquinol is then processed reacting with oxygen, and 4 hydrogen through a ion cytochrome bd-I terminal oxidase resulting in 4 hydrogen ions released into the periplasmic space, 2 water molecules into the cytoplasm and 2 ubiquinones. The ubiquinone then interacts with 5 hydrogen ion through a NADH dependent ubiquinone oxidoreductase I resulting in NAD, hydrogen ion released into the periplasmic space and an ubiquinol. The 2 ubiquinol interact with oxygen and 8 hydrogen ion through a cytochrome bo terminal oxidase resulting in a 8 hydrogen ion transferred into the periplasmic space, 2 water returned into the cytoplasm and 2 ubiquinone, which stays in the inner membrane.